Pyruvate metabolism in Lactiplantibacillus plantarum
Subsystem of Lactobacillus plantarum strain LPL-1 (Tjmoutinho/Lactobacillus), a genome-scale metabolic model of Lactiplantibacillus plantarum. It holds 9 reactions and 20 genes.
The model file names no subsystems; reactions are grouped by the subsystem or pathway that their identifiers have in BiGG, VMH, KEGG or MetaCyc, so a group may be only a fragment of its pathway.

reaction | equation | compartment | EC | gene rule | PMID
(R)-Lactate:ferricytochrome-c 2-oxidoreductase | 2 Cytochrome c3+ + D-Lactate <=> Pyruvate + 2 H+ + 2 Cytochrome c2+ | cytosol | 1.1.2.4 | 1590_._482_._peg_._1295 or 1590_._482_._peg_._2354 | -
Pyruvate:oxygen 2-oxidoreductase (phosphorylating) | O2 + Phosphate + Pyruvate + H+ => CO2 + H2O2 + Acetylphosphate | cytosol | 1.2.3.3 | 1590_._482_._peg_._1 or 1590_._482_._peg_._2372 or 1590_._482_._peg_._2374 or 1590_._482_._peg_._2375 or 1590_._482_._peg_._3173 or 1590_._482_._peg_._3175 or 1590_._482_._peg_._822 | -
ATP:pyruvate,water phosphotransferase | H2O + ATP + Pyruvate => Phosphate + AMP + Phosphoenolpyruvate + 3 H+ | cytosol | 2.7.9.2 | 1590_._482_._peg_._1413 | -
(R)-Lactate:NAD+ oxidoreductase | NAD + D-Lactate <=> NADH + Pyruvate + H+ | cytosol | 1.1.1.28 | (1590_._482_._peg_._1295 or 1590_._482_._peg_._2354) or (1590_._482_._peg_._1295 or 1590_._482_._peg_._2354) | -
(S)-Lactate:ferricytochrome-c 2-oxidoreductase | 2 Cytochrome c3+ + L-Lactate <=> Pyruvate + 2 H+ + 2 Cytochrome c2+ | cytosol | 1.1.2.3 | 1590_._482_._peg_._1038 or 1590_._482_._peg_._1979 or 1590_._482_._peg_._2138 or 1590_._482_._peg_._2655 or 1590_._482_._peg_._2796 | -
Acetyl-CoA:formate C-acetyltransferase | Acetyl-CoA + Formate <=> CoA + Pyruvate | cytosol | 2.3.1.54 | 1590_._482_._peg_._231 or 1590_._482_._peg_._230 | -
oxaloacetate carboxy-lyase (pyruvate-forming) | Oxaloacetate + H+ => CO2 + Pyruvate | cytosol | 1.1.1.38, 1.1.1.40, 4.1.1.112 | 1590_._482_._peg_._1565 | -
(S)-malate:NAD+ oxidoreductase (decarboxylating) | NAD + L-Malate => NADH + CO2 + Pyruvate | cytosol | 1.1.1.38, 1.1.1.39 | 1590_._482_._peg_._2124 | -
(S)-Malate:NADP+ oxidoreductase(oxaloacetate-decarboxylating) | NADP + L-Malate => NADPH + CO2 + Pyruvate | cytosol | 1.1.1.40 | 1590_._482_._peg_._2135 | -

Genes: 1590_._482_._peg_._1, 1590_._482_._peg_._2372, 1590_._482_._peg_._2374, 1590_._482_._peg_._2375, 1590_._482_._peg_._3173, 1590_._482_._peg_._3175, 1590_._482_._peg_._822, 1590_._482_._peg_._1295, 1590_._482_._peg_._2354, 1590_._482_._peg_._1413, 1590_._482_._peg_._1565, 1590_._482_._peg_._1038, 1590_._482_._peg_._1979, 1590_._482_._peg_._2138, 1590_._482_._peg_._2655, 1590_._482_._peg_._2796, 1590_._482_._peg_._2124, 1590_._482_._peg_._2135, 1590_._482_._peg_._231, 1590_._482_._peg_._230